blankName (saracardoso/Metabolic_Models): Serotonin and melatonin biosynthesis
Organism: Homo sapiens
13 reactions and 29 genes.

1. MAR04537, EC 1.14.16.4
   O2 + tetrahydrobiopterin + tryptophan → 4alpha-hydroxytetrahydrobiopterin + 5-hydroxy-L-tryptophan  (cytosol)
   Genes: TPH1 or TPH2
   KEGG R07213; MetaNetX MNXR107187

2. MAR04545, EC 4.1.1.28
   5-hydroxy-L-tryptophan + H+ → CO2 + serotonin  (cytosol)
   Genes: DDC
   Evidence: PMID 11513473
   Rhea 18534, 18533; KEGG R02701; MetaNetX MNXR107676, MNXR95078

3. MAR04546, EC 2.3.1.87
   acetyl-CoA + serotonin → CoA + H+ + N-acetyl-serotonin  (cytosol)
   Genes: AANAT
   KEGG R02911

4. MAR04547, EC 2.1.1.4
   N-acetyl-serotonin + SAM → H+ + melatonin + SAH  (cytosol)
   Genes: ASMT
   KEGG R03130

5. MAR04548, EC 1.14.14.1
   6-hydroxymelatonin + H+ ⇌ hydroxide + melatonin  (cytosol)
   Genes: CYP1B1 or CYP1A1 or CYP1A2
   Evidence: PMID 12044950
   KEGG R03629; MetaNetX MNXR103669, MNXR108309

6. MAR04552
   hydroxide + melatonin → melatonin radical  (cytosol)
   Evidence: PMID 12044950 Closed in the default model.

7. MAR04550, EC 1.13.11.52
   melatonin + O2 → formyl-N-acetyl-5-methoxykynurenamine  (cytosol)
   Genes: IDO1 or IDO2
   Evidence: PMID 12044950, 12044950
   KEGG R03628; MetaNetX MNXR101457, MNXR108308 Closed in the default model.

8. MAR04558, EC 1.4.3.4
   H2O + O2 + serotonin → 5-hydroxyindoleacetaldehyde + H+ + H2O2 + NH3  (cytosol)
   Genes: MAOB or MAOA
   KEGG R02908; MetaNetX MNXR95082

9. MAR04559, EC 1.2.1.3
   5-hydroxyindoleacetaldehyde + H2O + NAD+ → 5-hydroxyindoleacetate + 2 H+ + NADH  (cytosol)
   Genes: ALDH3A2 or ALDH2 or ALDH1B1 or ALDH9A1 or ALDH7A1
   Evidence: PMID 8155713, 8605195
   KEGG R04903; MetaNetX MNXR109205, MNXR95081

10. MAR04560, EC 1.2.3.1
   5-hydroxyindoleacetaldehyde + H2O + O2 → 5-hydroxyindoleacetate + H+ + H2O2  (cytosol)
   Genes: AOX1
   Evidence: PMID 11569919, 16143537
   KEGG R04904; MetaNetX MNXR109206, MNXR95080 Closed in the default model.

11. MAR04561, EC 1.1.1.1
   5-hydroxyindoleacetaldehyde + H+ + NADPH ⇌ 5-hydroxytryptophol + NADP+  (cytosol)
   Genes: ADHFE1 or ADH6 or ADH1A or ADH7 or ADH1B or ADH5 or ADH4 or ADH1C
   Evidence: PMID 10336614, 10336614, 10336614
   MetaNetX MNXR103537

12. MAR04563, EC 2.1.1.6
   5-hydroxytryptophol + SAM → 5-methoxytryptophol + H+ + SAH  (cytosol)
   Genes: COMT or LRRC51 or TOMT
   Evidence: PMID 7743212, 11821057
   MetaNetX MNXR103698

13. MAR04553
   cyclic-3-hydroxymelatonin + H2O → hydroxide + melatonin radical  (cytosol)
   Evidence: PMID 12044950 Closed in the default model.

Genes: TPH1, TPH2, DDC, AANAT, ASMT, CYP1B1, CYP1A1, CYP1A2, IDO1, IDO2, MAOB, MAOA, ALDH3A2, ALDH2, ALDH1B1, ALDH9A1, ALDH7A1, AOX1, ADHFE1, ADH6, ADH1A, ADH7, ADH1B, ADH5, ADH4, ADH1C, COMT, LRRC51, TOMT